Pathway: Biosynthesis of secondary metabolites - Sphingobium sp. TA15 (part 1 of 2)
KEGG pathway spta01110
Organism: Sphingobium sp. TA15 (Prokaryotes > Bacteria > Alphaproteobacteria > Sphingobium)
Projected from a reference pathway through KEGG orthologs, so not all of it need apply to this organism.
Only part of this genome's gene assignments is listed here.
Class: Pathway map

## Valine/isoleucine biosynthesis, pyruvate => valine / 2-oxobutanoate => isoleucine (module M00019, complete in this genome)
1. Pyruvate <=> (S)-2-Acetolactate. (S)-2-Acetolactate + CO2 <=> 2 Pyruvate (R00226, EC 2.2.1.6). Catalysed by acetolactate synthase I/III small subunit: ilvH (Sj15T_06160).
2. (S)-2-Acetolactate <=> 3-Hydroxy-3-methyl-2-oxobutanoic acid (R05071, EC 1.1.1.86). Catalysed by ketol-acid reductoisomerase: ilvC (Sj15T_06150).
3. 3-Hydroxy-3-methyl-2-oxobutanoic acid <=> (R)-2,3-Dihydroxy-3-methylbutanoate. (R)-2,3-Dihydroxy-3-methylbutanoate + NADP+ <=> 3-Hydroxy-3-methyl-2-oxobutanoic acid + NADPH + H+ (R04440, EC 1.1.1.86). Catalysed by ketol-acid reductoisomerase: ilvC.
Alternative to steps 2-3: (S)-2-Acetolactate => (R)-2,3-Dihydroxy-3-methylbutanoate. (R)-2,3-Dihydroxy-3-methylbutanoate + NADP+ <=> (S)-2-Acetolactate + NADPH + H+ (R04439, EC 1.1.1.86). Catalysed by ketol-acid reductoisomerase: ilvC.
4. (R)-2,3-Dihydroxy-3-methylbutanoate <=> 3-Methyl-2-oxobutanoic acid. (R)-2,3-Dihydroxy-3-methylbutanoate <=> 3-Methyl-2-oxobutanoic acid + H2O (R04441, EC 4.2.1.9). Catalysed by dihydroxy-acid dehydratase: ilvD_2 (Sj15T_37010).
5. 3-Methyl-2-oxobutanoic acid <=> L-Valine. Reaction R01214.
6. New starting compound: 2-Oxobutanoate <=> (S)-2-Aceto-2-hydroxybutanoate. Pyruvate + 2-Oxobutanoate <=> (S)-2-Aceto-2-hydroxybutanoate + CO2 (R08648, EC 2.2.1.6). Catalysed by acetolactate synthase I/III small subunit: ilvH.
7. (S)-2-Aceto-2-hydroxybutanoate <=> (R)-3-Hydroxy-3-methyl-2-oxopentanoate (R05069, EC 1.1.1.86). Catalysed by ketol-acid reductoisomerase: ilvC.
8. (R)-3-Hydroxy-3-methyl-2-oxopentanoate <=> (R)-2,3-Dihydroxy-3-methylpentanoate. (R)-2,3-Dihydroxy-3-methylpentanoate + NADP+ <=> (R)-3-Hydroxy-3-methyl-2-oxopentanoate + NADPH + H+ (R05068, EC 1.1.1.86). Catalysed by ketol-acid reductoisomerase: ilvC.
9. (R)-2,3-Dihydroxy-3-methylpentanoate <=> (S)-3-Methyl-2-oxopentanoic acid. (R)-2,3-Dihydroxy-3-methylpentanoate <=> (S)-3-Methyl-2-oxopentanoic acid + H2O (R05070, EC 4.2.1.9). Catalysed by dihydroxy-acid dehydratase: ilvD_2.
10. (S)-3-Methyl-2-oxopentanoic acid <=> L-Isoleucine. Reaction R02199.

## Histidine biosynthesis, PRPP => histidine (module M00026, complete in this genome)
1. 5-Phospho-alpha-D-ribose 1-diphosphate <=> 1-(5-Phospho-D-ribosyl)-ATP. 1-(5-Phospho-D-ribosyl)-ATP + Diphosphate <=> ATP + 5-Phospho-alpha-D-ribose 1-diphosphate (R01071, EC 2.4.2.17). Catalysed by ATP phosphoribosyltransferase: hisG (Sj15T_30130); ATP phosphoribosyltransferase regulatory subunit: hisZ (Sj15T_29190).
2. 1-(5-Phospho-D-ribosyl)-ATP <=> Phosphoribosyl-AMP. 1-(5-Phospho-D-ribosyl)-ATP + H2O <=> Phosphoribosyl-AMP + Diphosphate (R04035, EC 3.6.1.31). Catalysed by phosphoribosyl-ATP pyrophosphohydrolase: hisE (Sj15T_06980).
3. Phosphoribosyl-AMP <=> 5-(5-Phospho-D-ribosylaminoformimino)-1-(5-phosphoribosyl)-imidazole-4-carboxamide. Reaction R04037.
4. 5-(5-Phospho-D-ribosylaminoformimino)-1-(5-phosphoribosyl)-imidazole-4-carboxamide <=> N-(5'-Phospho-D-1'-ribulosylformimino)-5-amino-1-(5''-phospho-D-ribosyl)-4-imidazolecarboxamide. Reaction R04640.
5. N-(5'-Phospho-D-1'-ribulosylformimino)-5-amino-1-(5''-phospho-D-ribosyl)-4-imidazolecarboxamide <=> D-erythro-1-(Imidazol-4-yl)glycerol 3-phosphate. N-(5'-Phospho-D-1'-ribulosylformimino)-5-amino-1-(5''-phospho-D-ribosyl)-4-imidazolecarboxamide + L-Glutamine <=> D-erythro-1-(Imidazol-4-yl)glycerol 3-phosphate + 1-(5'-Phosphoribosyl)-5-amino-4-imidazolecarboxamide + L-Glutamate (R04558, EC 4.3.2.10). Catalysed by imidazole glycerol-phosphate synthase subunit HisF: hisF (Sj15T_07000); imidazole glycerol-phosphate synthase subunit HisH: hisH (Sj15T_07020).
6. D-erythro-1-(Imidazol-4-yl)glycerol 3-phosphate <=> 3-(Imidazol-4-yl)-2-oxopropyl phosphate. Reaction R03457.
7. 3-(Imidazol-4-yl)-2-oxopropyl phosphate <=> L-Histidinol phosphate. L-Histidinol phosphate + 2-Oxoglutarate <=> 3-(Imidazol-4-yl)-2-oxopropyl phosphate + L-Glutamate (R03243, EC 2.6.1.9). Catalysed by histidinol-phosphate aminotransferase: Sj15T_17460, hisC_1 (Sj15T_17470), hisC_2 (Sj15T_28620).
8. L-Histidinol phosphate <=> L-Histidinol. Reaction R03013.
9. L-Histidinol <=> L-Histidinal. L-Histidinol + NAD+ <=> L-Histidinal + NADH + H+ (R03012, EC 1.1.1.23). Catalysed by histidinol dehydrogenase: hisD (Sj15T_30120).
10. L-Histidinal <=> L-Histidine. L-Histidinal + H2O + NAD+ <=> L-Histidine + NADH + H+ (R01163, EC 1.1.1.23). Catalysed by histidinol dehydrogenase: hisD.

## Shikimate pathway, phosphoenolpyruvate + erythrose-4P => chorismate (module M00022, complete in this genome)
1. Phosphoenolpyruvate + D-Erythrose 4-phosphate <=> 2-Dehydro-3-deoxy-D-arabino-heptonate 7-phosphate. Reaction R01826.
2. 2-Dehydro-3-deoxy-D-arabino-heptonate 7-phosphate <=> 3-Dehydroquinate. 2-Dehydro-3-deoxy-D-arabino-heptonate 7-phosphate <=> 3-Dehydroquinate + Orthophosphate (R03083, EC 4.2.3.4). Catalysed by 3-dehydroquinate synthase: aroB (Sj15T_16800).
3. 3-Dehydroquinate <=> 3-Dehydroshikimate. 3-Dehydroquinate <=> 3-Dehydroshikimate + H2O (R03084, EC 4.2.1.10). Catalysed by 3-dehydroquinate dehydratase II: aroQ (Sj15T_25480).
4. 3-Dehydroshikimate <=> Shikimate. Reaction R02413.
5. Shikimate <=> Shikimate 3-phosphate. ATP + Shikimate <=> ADP + Shikimate 3-phosphate (R02412, EC 2.7.1.71). Catalysed by shikimate kinase: aroK (Sj15T_16790).
6. Shikimate 3-phosphate <=> 5-O-(1-Carboxyvinyl)-3-phosphoshikimate. Phosphoenolpyruvate + Shikimate 3-phosphate <=> Orthophosphate + 5-O-(1-Carboxyvinyl)-3-phosphoshikimate (R03460, EC 2.5.1.19). Catalysed by 3-phosphoshikimate 1-carboxyvinyltransferase: aroA (Sj15T_14370).
7. 5-O-(1-Carboxyvinyl)-3-phosphoshikimate <=> Chorismate. 5-O-(1-Carboxyvinyl)-3-phosphoshikimate <=> Chorismate + Orthophosphate (R01714, EC 4.2.3.5). Catalysed by chorismate synthase: aroC (Sj15T_29080).

## Leucine biosynthesis, 2-oxoisovalerate => 2-oxoisocaproate (module M00432, complete in this genome)
1. 3-Methyl-2-oxobutanoic acid + Acetyl-CoA <=> alpha-Isopropylmalate. alpha-Isopropylmalate + CoA <=> Acetyl-CoA + 3-Methyl-2-oxobutanoic acid + H2O (R01213, EC 2.3.3.13). Catalysed by 2-isopropylmalate synthase: leuA (Sj15T_06130).
2. alpha-Isopropylmalate <=> (2R,3S)-3-Isopropylmalate. alpha-Isopropylmalate <=> 2-Isopropylmaleate + H2O (R03968, EC 4.2.1.33). Catalysed by 3-isopropylmalate/(R)-2-methylmalate dehydratase large subunit: leuC (Sj15T_20900); 3-isopropylmalate/(R)-2-methylmalate dehydratase small subunit: leuD (Sj15T_20890). Then: (2R,3S)-3-Isopropylmalate <=> 2-Isopropylmaleate + H2O (R04001, EC 4.2.1.33). Catalysed by 3-isopropylmalate/(R)-2-methylmalate dehydratase large subunit: leuC; 3-isopropylmalate/(R)-2-methylmalate dehydratase small subunit: leuD.
3. (2R,3S)-3-Isopropylmalate => 4-Methyl-2-oxopentanoate. (2R,3S)-3-Isopropylmalate + NAD+ <=> (2S)-2-Isopropyl-3-oxosuccinate + NADH + H+ (R04426, EC 1.1.1.85). Catalysed by 3-isopropylmalate dehydrogenase: leuB (Sj15T_15170). Then: 4-Methyl-2-oxopentanoate + CO2 <=> (2S)-2-Isopropyl-3-oxosuccinate (R01652). Non-enzymatic.

## Tryptophan biosynthesis, chorismate => tryptophan (module M00023, complete in this genome)
1. Chorismate <=> Anthranilate. Chorismate + Ammonia <=> Anthranilate + Pyruvate + H2O (R00985, EC 4.1.3.27). Catalysed by anthranilate synthase component I: Sj15T_07570. Alternatively: Chorismate + L-Glutamine <=> Anthranilate + Pyruvate + L-Glutamate (R00986, EC 4.1.3.27). Catalysed by anthranilate synthase component I: Sj15T_07570.
2. Anthranilate <=> N-(5-Phospho-D-ribosyl)anthranilate. Reaction R01073.
3. N-(5-Phospho-D-ribosyl)anthranilate <=> 1-(2-Carboxyphenylamino)-1-deoxy-D-ribulose 5-phosphate. Reaction R03509.
4. 1-(2-Carboxyphenylamino)-1-deoxy-D-ribulose 5-phosphate <=> Indoleglycerol phosphate. Reaction R03508.
5. Indoleglycerol phosphate <=> L-Tryptophan. L-Serine + Indoleglycerol phosphate <=> L-Tryptophan + D-Glyceraldehyde 3-phosphate + H2O (R02722, EC 4.2.1.20). Catalysed by tryptophan synthase alpha chain: trpA (Sj15T_14250).

## Glyoxylate cycle (module M00012, complete in this genome)
1. Acetyl-CoA + Oxaloacetate <=> Citrate. Citrate + CoA <=> Acetyl-CoA + H2O + Oxaloacetate (R00351, EC 2.3.3.1). Catalysed by citrate synthase: cisY (Sj15T_00770).
2. Citrate <=> cis-Aconitate. Reaction R01325.
3. cis-Aconitate <=> Isocitrate. Reaction R01900.
4. Isocitrate <=> Glyoxylate. Reaction R00479.
5. Acetyl-CoA + Glyoxylate <=> (S)-Malate. (S)-Malate + CoA <=> Acetyl-CoA + H2O + Glyoxylate (R00472, EC 2.3.3.9). Catalysed by malate synthase: glcB (Sj15T_14450).
6. (S)-Malate <=> Oxaloacetate. (S)-Malate + NAD+ <=> Oxaloacetate + NADH + H+ (R00342, EC 1.1.1.37). Catalysed by malate dehydrogenase: mdh (Sj15T_17090).

## Heme biosynthesis, plants and bacteria, glutamate => heme (module M00121, partly present)
1. L-Glutamate <=> L-Glutamyl-tRNA(Glu). tRNA(Glu) + L-Glutamate + ATP <=> L-Glutamyl-tRNA(Glu) + Diphosphate + AMP (R05578, EC 6.1.1.17). Catalysed by glutamyl-tRNA synthetase: gltX2 (Sj15T_00760), gltX (Sj15T_30530).
2. L-Glutamyl-tRNA(Glu) <=> (S)-4-Amino-5-oxopentanoate. Reaction R04109.
3. (S)-4-Amino-5-oxopentanoate <=> 5-Aminolevulinate. Reaction R02272.
4. 5-Aminolevulinate <=> Porphobilinogen. 2 5-Aminolevulinate <=> Porphobilinogen + 2 H2O (R00036, EC 4.2.1.24). Catalysed by porphobilinogen synthase: hemB (Sj15T_13790).
5. Porphobilinogen <=> Hydroxymethylbilane. 4 Porphobilinogen + H2O <=> Hydroxymethylbilane + 4 Ammonia (R00084, EC 2.5.1.61). Catalysed by hydroxymethylbilane synthase: hemC (Sj15T_30490).
6. Hydroxymethylbilane <=> Uroporphyrinogen III. Reaction R03165.
7. Uroporphyrinogen III <=> Coproporphyrinogen III. Uroporphyrinogen III <=> Coproporphyrinogen III + 4 CO2 (R03197, EC 4.1.1.37). Catalysed by uroporphyrinogen decarboxylase: hemE (Sj15T_27440).
8. Coproporphyrinogen III <=> Protoporphyrinogen IX. Coproporphyrinogen III + Oxygen <=> Protoporphyrinogen IX + 2 CO2 + 2 H2O (R03220, EC 1.3.3.3). Catalysed by coproporphyrinogen III oxidase: hemF (Sj15T_22980). Alternatively: Coproporphyrinogen III + 2 S-Adenosyl-L-methionine <=> Protoporphyrinogen IX + 2 CO2 + 2 L-Methionine + 2 5'-Deoxyadenosine (R06895, EC 1.3.98.3). Catalysed by oxygen-independent coproporphyrinogen III oxidase: Sj15T_35020.
9. Protoporphyrinogen IX => Protoporphyrin. Reaction R03222 or R09489 or R12605.
10. Protoporphyrin <=> Heme. Protoporphyrin + Fe2+ <=> Heme + 2 H+ (R00310, EC 4.98.1.1). Catalysed by protoporphyrin/coproporphyrin ferrochelatase: hemH (Sj15T_02010).

## C5 isoprenoid biosynthesis, non-mevalonate pathway (module M00096, partly present)
1. D-Glyceraldehyde 3-phosphate + Pyruvate <=> 1-Deoxy-D-xylulose 5-phosphate. Reaction R05636.
2. 1-Deoxy-D-xylulose 5-phosphate <=> 2-C-Methyl-D-erythritol 4-phosphate. 2-C-Methyl-D-erythritol 4-phosphate + NADP+ <=> 1-Deoxy-D-xylulose 5-phosphate + NADPH + H+ (R05688, EC 1.1.1.267). Catalysed by 1-deoxy-D-xylulose-5-phosphate reductoisomerase: dxr (Sj15T_16860).
3. 2-C-Methyl-D-erythritol 4-phosphate <=> 4-(Cytidine 5'-diphospho)-2-C-methyl-D-erythritol. 2-C-Methyl-D-erythritol 4-phosphate + CTP <=> 4-(Cytidine 5'-diphospho)-2-C-methyl-D-erythritol + Diphosphate (R05633, EC 2.7.7.60). Catalysed by 2-C-methyl-D-erythritol 4-phosphate cytidylyltransferase / 2-C-methyl-D-erythritol 2,4-cyclodiphosphate synthase: ispDF (Sj15T_08220).
4. 4-(Cytidine 5'-diphospho)-2-C-methyl-D-erythritol <=> 2-Phospho-4-(cytidine 5'-diphospho)-2-C-methyl-D-erythritol. 4-(Cytidine 5'-diphospho)-2-C-methyl-D-erythritol + ATP <=> 2-Phospho-4-(cytidine 5'-diphospho)-2-C-methyl-D-erythritol + ADP (R05634, EC 2.7.1.148). Catalysed by 4-diphosphocytidyl-2-C-methyl-D-erythritol kinase: ispE (Sj15T_08770).
5. 2-Phospho-4-(cytidine 5'-diphospho)-2-C-methyl-D-erythritol <=> 2-C-Methyl-D-erythritol 2,4-cyclodiphosphate. 2-Phospho-4-(cytidine 5'-diphospho)-2-C-methyl-D-erythritol <=> 2-C-Methyl-D-erythritol 2,4-cyclodiphosphate + CMP (R05637, EC 4.6.1.12). Catalysed by 2-C-methyl-D-erythritol 4-phosphate cytidylyltransferase / 2-C-methyl-D-erythritol 2,4-cyclodiphosphate synthase: ispDF.
6. 2-C-Methyl-D-erythritol 2,4-cyclodiphosphate <=> 1-Hydroxy-2-methyl-2-butenyl 4-diphosphate. 2-C-Methyl-D-erythritol 2,4-cyclodiphosphate + 2 Reduced ferredoxin <=> 1-Hydroxy-2-methyl-2-butenyl 4-diphosphate + H2O + 2 Oxidized ferredoxin (R08689, EC 1.17.7.1). Catalysed by (E)-4-hydroxy-3-methylbut-2-enyl-diphosphate synthase: ispG (Sj15T_27370). Alternatively: 1-Hydroxy-2-methyl-2-butenyl 4-diphosphate + H2O + Oxidized flavodoxin <=> 2-C-Methyl-D-erythritol 2,4-cyclodiphosphate + Reduced flavodoxin (R10859, EC 1.17.7.3). Catalysed by (E)-4-hydroxy-3-methylbut-2-enyl-diphosphate synthase: ispG.
7. 1-Hydroxy-2-methyl-2-butenyl 4-diphosphate <=> Isopentenyl diphosphate. Reaction R05884.
8. Isopentenyl diphosphate <=> Dimethylallyl diphosphate. Reaction R01123.

## Lysine biosynthesis, DAP aminotransferase pathway, aspartate => lysine (module M00527, partly present)
1. L-Aspartate <=> 4-Phospho-L-aspartate. Reaction R00480.
2. 4-Phospho-L-aspartate <=> L-Aspartate 4-semialdehyde. L-Aspartate 4-semialdehyde + Orthophosphate + NADP+ <=> 4-Phospho-L-aspartate + NADPH + H+ (R02291, EC 1.2.1.11). Catalysed by aspartate-semialdehyde dehydrogenase: asd (Sj15T_08360).
3. L-Aspartate 4-semialdehyde <=> (2S,4S)-4-Hydroxy-2,3,4,5-tetrahydrodipicolinate. L-Aspartate 4-semialdehyde + Pyruvate <=> (2S,4S)-4-Hydroxy-2,3,4,5-tetrahydrodipicolinate + H2O (R10147, EC 4.3.3.7). Catalysed by 4-hydroxy-tetrahydrodipicolinate synthase: dapA (Sj15T_25150).
4. (2S,4S)-4-Hydroxy-2,3,4,5-tetrahydrodipicolinate <=> 2,3,4,5-Tetrahydrodipicolinate. 2,3,4,5-Tetrahydrodipicolinate + NAD+ + H2O <=> (2S,4S)-4-Hydroxy-2,3,4,5-tetrahydrodipicolinate + NADH + H+ (R04198, EC 1.17.1.8). Catalysed by 4-hydroxy-tetrahydrodipicolinate reductase: dapB (Sj15T_12450). Alternatively: 2,3,4,5-Tetrahydrodipicolinate + NADP+ + H2O <=> (2S,4S)-4-Hydroxy-2,3,4,5-tetrahydrodipicolinate + NADPH + H+ (R04199, EC 1.17.1.8). Catalysed by 4-hydroxy-tetrahydrodipicolinate reductase: dapB.
5. 2,3,4,5-Tetrahydrodipicolinate <=> LL-2,6-Diaminoheptanedioate. Reaction R07613.
6. LL-2,6-Diaminoheptanedioate <=> meso-2,6-Diaminoheptanedioate (R02735, EC 5.1.1.7). Catalysed by diaminopimelate epimerase: dapF (Sj15T_20130).
7. meso-2,6-Diaminoheptanedioate <=> L-Lysine. Reaction R00451.

## Ornithine-ammonia cycle (module M00978, partly present)
1. Ammonia <=> L-Glutamine. ATP + L-Glutamate + Ammonia <=> ADP + Orthophosphate + L-Glutamine (R00253, EC 6.3.1.2). Catalysed by glutamine synthetase: glnA3 (Sj15T_12280).
2. L-Glutamine <=> Carbamoyl phosphate. 2 ATP + L-Glutamine + HCO3- + H2O <=> 2 ADP + Orthophosphate + L-Glutamate + Carbamoyl phosphate (R00575, EC 6.3.5.5). Catalysed by carbamoyl-phosphate synthase small subunit: carA (Sj15T_05900).
3. Carbamoyl phosphate <=> L-Citrulline. Carbamoyl phosphate + L-Ornithine <=> Orthophosphate + L-Citrulline (R01398, EC 2.1.3.3). Catalysed by ornithine carbamoyltransferase: argF (Sj15T_23080).
4. L-Citrulline <=> N-(L-Arginino)succinate. ATP + L-Citrulline + L-Aspartate <=> AMP + Diphosphate + N-(L-Arginino)succinate (R01954, EC 6.3.4.5). Catalysed by argininosuccinate synthase: argG (Sj15T_23570).
5. N-(L-Arginino)succinate <=> L-Arginine. N-(L-Arginino)succinate <=> Fumarate + L-Arginine (R01086, EC 4.3.2.1). Catalysed by argininosuccinate lyase: argH (Sj15T_21300).
6. L-Arginine <=> CO2 + Ammonia. Reaction R13308.

## Threonine biosynthesis, aspartate => homoserine => threonine (module M00018, partly present)
1. L-Aspartate <=> 4-Phospho-L-aspartate. Reaction R00480.
2. 4-Phospho-L-aspartate <=> L-Aspartate 4-semialdehyde. Reaction R02291 (asd), as in step 2 of module M00527.
3. L-Aspartate 4-semialdehyde <=> L-Homoserine. Reaction R01773 or R01775.
4. L-Homoserine <=> O-Phospho-L-homoserine. ATP + L-Homoserine <=> ADP + O-Phospho-L-homoserine (R01771, EC 2.7.1.39). Catalysed by homoserine kinase type II: thrB (Sj15T_20800).
5. O-Phospho-L-homoserine <=> L-Threonine. O-Phospho-L-homoserine + H2O <=> L-Threonine + Orthophosphate (R01466, EC 4.2.3.1). Catalysed by threonine synthase: thrC (Sj15T_33090).

## Trehalose biosynthesis, D-glucose-1P => trehalose (module M00565, partly present)
1. D-Glucose 1-phosphate <=> ADP-glucose. ATP + D-Glucose 1-phosphate <=> Diphosphate + ADP-glucose (R00948, EC 2.7.7.27). Catalysed by glucose-1-phosphate adenylyltransferase: glgC (Sj15T_14780).
2. ADP-glucose <=> Amylose. ADP-glucose + Amylose <=> ADP + Amylose (R02421, EC 2.4.1.21). Catalysed by starch synthase: glgA (Sj15T_14770).
3. Amylose <=> Starch (R02110, EC 2.4.1.18). Catalysed by 1,4-alpha-glucan branching enzyme: glgB (Sj15T_14790).
4. Starch <=> Maltodextrin. Reaction R11261.
5. Maltodextrin <=> 1-alpha-D-[(1->4)-alpha-D-Glucosyl](n-1)-alpha-D-glucopyranoside. Reaction R01824.
6. 1-alpha-D-[(1->4)-alpha-D-Glucosyl](n-1)-alpha-D-glucopyranoside <=> alpha,alpha-Trehalose. Reaction R11256.

## C10-C20 isoprenoid biosynthesis, bacteria (module M00364, partly present)
1. Dimethylallyl diphosphate + Isopentenyl diphosphate <=> Geranyl diphosphate. Dimethylallyl diphosphate + Isopentenyl diphosphate <=> Diphosphate + Geranyl diphosphate (R01658, EC 2.5.1.1). Catalysed by farnesyl diphosphate synthase: Sj15T_25720.
2. Geranyl diphosphate + Isopentenyl diphosphate <=> trans,trans-Farnesyl diphosphate. Geranyl diphosphate + Isopentenyl diphosphate <=> Diphosphate + trans,trans-Farnesyl diphosphate (R02003, EC 2.5.1.10). Catalysed by farnesyl diphosphate synthase: Sj15T_25720.
3. trans,trans-Farnesyl diphosphate + Isopentenyl diphosphate <=> Geranylgeranyl diphosphate. Reaction R02061.

## Further reactions
15-cis-Phytoene <=> all-trans-Phytofluene. 15-cis-Phytoene + Acceptor <=> all-trans-Phytofluene + Reduced acceptor (R09692, EC 1.3.99.28, 1.3.99.29, 1.3.99.31). Catalysed by phytoene desaturase: crtI (Sj15T_28970).
all-trans-Phytofluene <=> all-trans-zeta-Carotene. all-trans-Phytofluene + Acceptor <=> all-trans-zeta-Carotene + Reduced acceptor (R04787, EC 1.3.99.28, 1.3.99.29, 1.3.99.31). Catalysed by phytoene desaturase: crtI.
all-trans-zeta-Carotene <=> all-trans-Neurosporene. all-trans-zeta-Carotene + Reduced acceptor + Oxygen <=> all-trans-Neurosporene + 2 H2O + Acceptor (R04798, EC 1.3.99.26, 1.3.99.28, 1.3.99.31). Catalysed by phytoene desaturase: crtI.
all-trans-Neurosporene <=> Lycopene. all-trans-Neurosporene + Reduced acceptor + Oxygen <=> Lycopene + Acceptor + 2 H2O (R04800, EC 1.3.99.26, 1.3.99.31). Catalysed by phytoene desaturase: crtI.
Acetyl-CoA <=> Acetoacetyl-CoA. 2 Acetyl-CoA <=> CoA + Acetoacetyl-CoA (R00238, EC 2.3.1.9). Catalysed by acetyl-CoA C-acetyltransferase: thlA (Sj15T_40100).
2-Phosphoglycolate <=> Glycolate. 2-Phosphoglycolate + H2O <=> Glycolate + Orthophosphate (R01334, EC 3.1.3.18). Catalysed by phosphoglycolate phosphatase: Sj15T_06890.
Glycine <=> L-Serine. 5,10-Methylenetetrahydrofolate + Glycine + H2O <=> Tetrahydrofolate + L-Serine (R00945, EC 2.1.2.1). Catalysed by glycine hydroxymethyltransferase: glyA (Sj15T_14630).
Glycine <=> Ammonia. Glycine + Tetrahydrofolate + NAD+ <=> 5,10-Methylenetetrahydrofolate + Ammonia + CO2 + NADH + H+ (R01221, EC 1.4.1.27). Catalysed by glycine cleavage system T protein (aminomethyltransferase): gcvT_1 (Sj15T_20450); glycine cleavage system H protein: gcvH (Sj15T_20440).
GTP <=> 2,5-Diamino-6-(5-phospho-D-ribosylamino)pyrimidin-4(3H)-one. GTP + 4 H2O <=> Formate + 2,5-Diamino-6-(5-phospho-D-ribosylamino)pyrimidin-4(3H)-one + 2 Orthophosphate (R00425, EC 3.5.4.25). Catalysed by 3,4-dihydroxy 2-butanone 4-phosphate synthase / GTP cyclohydrolase II: Sj15T_30270, ribBA (Sj15T_38160).
D-Ribulose 5-phosphate <=> L-3,4-Dihydroxybutan-2-one 4-phosphate. D-Ribulose 5-phosphate <=> L-3,4-Dihydroxybutan-2-one 4-phosphate + Formate (R07281, EC 4.1.99.12). Catalysed by 3,4-dihydroxy 2-butanone 4-phosphate synthase / GTP cyclohydrolase II: Sj15T_30270, ribBA.
5-Amino-6-(1-D-ribitylamino)uracil + L-3,4-Dihydroxybutan-2-one 4-phosphate <=> 6,7-Dimethyl-8-(D-ribityl)lumazine. 5-Amino-6-(1-D-ribitylamino)uracil + L-3,4-Dihydroxybutan-2-one 4-phosphate <=> 6,7-Dimethyl-8-(D-ribityl)lumazine + 2 H2O + Orthophosphate (R04457, EC 2.5.1.78). Catalysed by 6,7-dimethyl-8-ribityllumazine synthase: ribH (Sj15T_30280).
4-Hydroxybenzoate + all-trans-Polyprenyl diphosphate <=> 4-Hydroxy-3-polyprenylbenzoate. all-trans-Polyprenyl diphosphate + 4-Hydroxybenzoate <=> 4-Hydroxy-3-polyprenylbenzoate + Diphosphate (R05000, EC 2.5.1.39). Catalysed by 4-hydroxybenzoate polyprenyltransferase: ubiA (Sj15T_28340).
2-Polyprenyl-6-hydroxyphenol <=> 2-Polyprenyl-6-methoxyphenol. 2-Polyprenyl-6-hydroxyphenol + S-Adenosyl-L-methionine <=> 2-Polyprenyl-6-methoxyphenol + S-Adenosyl-L-homocysteine (R08769, EC 2.1.1.222). Catalysed by 2-polyprenyl-6-hydroxyphenyl methylase / 3-demethylubiquinone-9 3-methyltransferase: ubiG (Sj15T_17580).
2-Polyprenyl-6-methoxyphenol <=> 2-Methoxy-6-all-trans-polyprenyl-1,4-benzoquinol. 2-Polyprenyl-6-methoxyphenol + Oxygen <=> 2-Methoxy-6-all-trans-polyprenyl-1,4-benzoquinol + H2O (R12658, EC 1.14.13.-). Catalysed by 2-octaprenyl-6-methoxyphenol hydroxylase: Sj15T_26150.
3-Demethylubiquinol <=> Ubiquinol. S-Adenosyl-L-methionine + 3-Demethylubiquinol <=> S-Adenosyl-L-homocysteine + Ubiquinol (R12657, EC 2.1.1.64). Catalysed by 2-polyprenyl-6-hydroxyphenyl methylase / 3-demethylubiquinone-9 3-methyltransferase: ubiG.
D-Mannose 6-phosphate <=> D-Mannose 1-phosphate (R01818, EC 5.4.2.8). Catalysed by phosphomannomutase: manB (Sj15T_22590), Sj15T_27390.
